EMBL GEMs Aster yellows witches broom phytoplasma AYWB: Cofactor and Prosthetic Group Biosynthesis
Organism: Aster yellows witches broom phytoplasma AYWB
33 reactions and 6 genes.
The model file names no subsystems; reactions are grouped by the subsystem or pathway that their identifiers have in BiGG, VMH, KEGG or MetaCyc, so a group may be only a fragment of its pathway.

- L-Aspartate + Ubiquinone-8 → H+ + Iminoaspartate + Ubiquinol-8 in the cytosol. L-aspartate oxidase, no gene assigned.
- Dihydroxyacetone phosphate + Iminoaspartate → 2 H2O + Phosphate + Quinolinate in the cytosol. Quinolinate synthase (EC 2.5.1.72), no gene assigned.
- 2 H+ + 5-Phospho-alpha-D-ribose 1-diphosphate + Quinolinate → CO2 + Nicotinate D-ribonucleotide + Diphosphate in the cytosol. Nicotinate-nucleotide diphosphorylase (carboxylating) (EC 2.4.2.19), no gene assigned.
- L-Cysteine + Dethiobiotin → L-Alanine + Biotin + 2 H+ in the cytosol. Biotin synthase (ala-L producing), no gene assigned.
- L-Alanine + Pyridoxal 5'-phosphate → Pyridoxamine 5'-phosphate + Pyruvate in the cytosol. Alanine transaminase, encoded by WP_041639897.1.
- H2O + Pyridoxamine 5'-phosphate → Phosphate + Pyridoxamine in the cytosol. Hypothetical enyme (EC 3.1.3.74), no gene assigned.
- H2O + O2 + Pyridoxamine 5'-phosphate → Hydrogen peroxide + Ammonium + Pyridoxal 5'-phosphate in the cytosol. Pyridoxamine 5'-phosphate oxidase (EC 1.4.3.5), no gene assigned.
- D-Alanine + Pyridoxal 5'-phosphate → Pyridoxamine 5'-phosphate + Pyruvate in the cytosol. D-alanine transaminase, encoded by WP_041639897.1.
- Glyceraldehyde 3-phosphate + H+ + Pyruvate → CO2 + 1-deoxy-D-xylulose 5-phosphate in the cytosol. 1-deoxy-D-xylulose 5-phosphate synthase (EC 2.2.1.7), no gene assigned.
- 1-deoxy-D-xylulose 5-phosphate + H+ + NADPH → 2-C-methyl-D-erythritol 4-phosphate + NADP+ in the cytosol. 1-deoxy-D-xylulose reductoisomerase (EC 1.1.1.267), no gene assigned.
- 2-C-methyl-D-erythritol 4-phosphate + CTP + H+ → 4-(cytidine 5'-diphospho)-2-C-methyl-D-erythritol + Diphosphate in the cytosol. 2-C-methyl-D-erythritol 4-phosphate cytidylyltransferase (EC 2.7.7.60), no gene assigned.
- 4-(cytidine 5'-diphospho)-2-C-methyl-D-erythritol + ATP → 2-phospho-4-(cytidine 5'-diphospho)-2-C-methyl-D-erythritol + ADP + H+ in the cytosol. 4-(cytidine 5'-diphospho)-2-C-methyl-D-erythritol kinase (EC 2.7.1.148), no gene assigned.
- 2-phospho-4-(cytidine 5'-diphospho)-2-C-methyl-D-erythritol → 2-C-methyl-D-erythritol 2,4-cyclodiphosphate + CMP in the cytosol. 2-C-methyl-D-erythritol 2,4-cyclodiphosphate synthase (EC 4.6.1.12), no gene assigned.
- Dethiobiotin + 2 Sulfur ⇌ Biotin + Hydrogen sulfide in the cytosol. Biotin synthase (EC 2.8.1.6), no gene assigned.
- 7,8-Dihydrofolate + H+ + NADPH ⇌ NADP+ + 5,6,7,8-Tetrahydrofolate in the cytosol. Dihydrofolate reductase (EC 1.5.1.3), encoded by WP_011412710.1.
- Dimethylallyl diphosphate + Isopentenyl diphosphate → Geranyl diphosphate + Diphosphate in the cytosol. Dimethylallyltranstransferase (EC 2.5.1.1), no gene assigned.
- Geranyl diphosphate + Isopentenyl diphosphate → Farnesyl diphosphate + Diphosphate in the cytosol. Geranyltranstransferase (EC 2.5.1.10), no gene assigned.
- Farnesyl diphosphate + 5 Isopentenyl diphosphate → All-trans-Octaprenyl diphosphate + 5 Diphosphate in the cytosol. Octaprenyl pyrophosphate synthase (EC 2.5.1.90), no gene assigned.
- 1,4-Dihydroxy-2-naphthoate + All-trans-Octaprenyl diphosphate → 2-Demethylmenaquinone 8 + CO2 + H+ + Diphosphate in the cytosol. 1,4-dihydroxy-2-naphthoate octaprenyltransferase, no gene assigned.
- 2-Demethylmenaquinone 8 + S-Adenosyl-L-methionine → S-Adenosyl-L-homocysteine + H+ + Menaquinone 8 in the cytosol. S-adenosylmethione:2-demethylmenaquinone methyltransferase, no gene assigned.
- L-Aspartate + Menaquinone 8 → H+ + Iminoaspartate + Menaquinol 8 in the cytosol. L-aspartate oxidase, no gene assigned.
- ATP + GTP → AMP + Guanosine 3'-diphosphate 5'-triphosphate + H+ in the cytosol. GTP diphosphokinase (EC 2.7.6.5), encoded by WP_011412875.1.
- Guanosine 3'-diphosphate 5'-triphosphate + H2O → GTP + Diphosphate in the cytosol. Guanosine 3'-diphosphate 5'-triphosphate 3'-diphosphatase (EC 3.1.7.2), no gene assigned.
- H2O + NAD+ → AMP + 2 H+ + NMN in the cytosol. NAD diphosphatase (EC 3.6.1.9), encoded by WP_011412602.1.
- H2O + NMN → Ammonium + Nicotinate D-ribonucleotide in the cytosol. Nicotinamide-nucleotide amidase (EC 3.5.1.42), no gene assigned.
- ATP + NAD+ → ADP + H+ + NADP+ in the cytosol. NAD kinase (EC 2.7.1.23), no gene assigned.
- ATP + Deamino-NAD+ + Ammonium → AMP + H+ + NAD+ + Diphosphate in the cytosol. NAD synthase (nh3) (EC 6.3.1.5), encoded by WP_011412877.1.
- O-Succinylbenzoyl-CoA → CoA + 1,4-Dihydroxy-2-naphthoate in the cytosol. Naphthoate synthase (EC 4.1.3.36), no gene assigned.
- ATP + Pyridoxal → ADP + H+ + Pyridoxal 5'-phosphate in the cytosol. Pyridoxal kinase (EC 2.7.1.35), no gene assigned.
- ATP + Riboflavin → ADP + FMN + H+ in the cytosol. Riboflavin kinase (EC 2.7.1.26), no gene assigned.
- ATP + FMN + H+ → FAD + Diphosphate in the cytosol. FMN adenylyltransferase (EC 2.7.7.2), no gene assigned.
- ATP + Thiamin → ADP + H+ + Thiamin monophosphate in the cytosol. Thiamine kinase (EC 2.7.1.89), no gene assigned.
- ATP + Thiamin monophosphate → ADP + Thiamine diphosphate in the cytosol. Thiamine-phosphate kinase (EC 2.7.4.16), encoded by WP_011412856.1.